One subsystem of Path2Models BMID000000141297, a genome-scale metabolic model of Escherichia coli O26:H11 (strain 11368 / EHEC): 29 reactions and 31 genes.
The model assigns no subsystems; reactions are grouped by the KEGG pathway of their KEGG reaction, so a group may be only a fragment of its pathway. Arrows are two-way because the pipeline did not curate directions.

- H(+) + NADH(2-) + folate ⇌ dihydrofolate(2-) + NAD(+) in the intracellular. dihydrofolate:NAD+ oxidoreductase (EC 1.5.1.3), encoded by ECO26_0049.
- H(+) + NADH(2-) + dihydrofolate(2-) ⇌ (6S)-5,6,7,8-tetrahydrofolate + NAD(+) in the intracellular. 5,6,7,8-tetrahydrofolate:NAD+ oxidoreductase (EC 1.5.1.3), encoded by ECO26_0049 or ECO26_2334.
- 2 H(+) + 2 NADH(2-) + folate ⇌ (6S)-5,6,7,8-tetrahydrofolate + 2 NAD(+) in the intracellular. 5,6,7,8-tetrahydrofolate:NAD+ oxidoreductase (EC 1.5.1.3), encoded by ECO26_0049.
- H(+) + dihydrofolate(2-) + NADPH ⇌ NADP(+) + (6S)-5,6,7,8-tetrahydrofolate in the intracellular. 5,6,7,8-tetrahydrofolate:NADP+ oxidoreductase (EC 1.5.1.3), encoded by ECO26_0049 or ECO26_2334 or MetaCyc_GCY7_49_MONOMER.
- H(+) + NADPH + folate ⇌ dihydrofolate(2-) + NADP(+) in the intracellular. dihydrofolate:NADP+ oxidoreductase (EC 1.5.1.3), encoded by ECO26_0049.
- H(+) + dihydrofolate(2-) + ADP + phosphate ⇌ ATP + L-glutamate + 7,8-dihydropteroate in the intracellular. 7,8-dihydropteroate:L-glutamate ligase (ADP-forming) (EC 6.3.2.12, 6.3.2.17), encoded by ECO26_3303 or MetaCyc_GCY7_3392_MONOMER.
- 2-Amino-4-hydroxy-6-hydroxymethyl-7,8-dihydropteridine diphosphate + 4-aminobenzoate ⇌ diphosphate(3-) + 7,8-dihydropteroate in the intracellular. 2-amino-4-hydroxy-6-hydroxymethyl-7,8-dihydropteridine-diphosphate:4-aminobenzoate 2-amino-4-hydroxydihydropteridine-6-methenyltransferase (EC 2.5.1.15), encoded by ECO26_4281 or MetaCyc_GCY7_4419_MONOMER.
- H2O + 7,8-dihydropteroate ⇌ 4-aminobenzoate + 2-amino-6-(hydroxymethyl)-7,8-dihydropteridin-4-ol in the intracellular. 2-amino-4-hydroxy-6-hydroxymethyl-7,8-dihydropteridine:4-aminobenzoate 2-amino-4-hydroxydihydropteridine-6-methenyltransferase (EC 2.5.1.15), encoded by ECO26_4281.
- H(+) + 2-Amino-4-hydroxy-6-hydroxymethyl-7,8-dihydropteridine diphosphate + AMP ⇌ ATP + 2-amino-6-(hydroxymethyl)-7,8-dihydropteridin-4-ol in the intracellular. ATP:2-amino-4-hydroxy-6-hydroxymethyl-7,8-dihydropteridine 6'-pyrophosphotransferase (EC 2.7.6.3), encoded by ECO26_0145 or MetaCyc_GCY7_146_MONOMER.
- 7,8-dihydroneopterin ⇌ glycolaldehyde + 2-amino-6-(hydroxymethyl)-7,8-dihydropteridin-4-ol in the intracellular. 2-amino-4-hydroxy-6-(D-erythro-1,2,3-trihydroxypropyl)-7,8-dihydropteridine glycolaldehyde-lyase (EC 4.1.2.25), encoded by ECO26_4160 or MetaCyc_GCY7_4292_MONOMER.
- H(+) + pyruvate + 4-aminobenzoate ⇌ 4-amino-4-deoxychorismate(1-) in the intracellular. 4-amino-4-deoxychorismate pyruvate-lyase (EC 4.1.3.38), encoded by ECO26_1429 or MetaCyc_GCY7_1471_MONOMER.
- chorismate(2-) + L-glutamine zwitterion ⇌ 4-amino-4-deoxychorismate(1-) + L-glutamate in the intracellular. chorismate:L-glutamine aminotransferase (EC 2.6.1.85), encoded by ECO26_2581 or ECO26_4449 or MetaCyc_GCY7_1881_MONOMER or MetaCyc_GCY7_2649_MONOMER or MetaCyc_GCY7_4596_MONOMER.
- Tetrahydrofolyl-[Glu](n) + ATP + L-glutamate ⇌ Tetrahydrofolyl-[Glu](n) + ADP + phosphate in the intracellular. Tetrahydrofolyl-[Glu](n):L-glutamate gamma-ligase (ADP-forming) (EC 6.3.2.17), encoded by ECO26_3303.
- ATP + (6S)-5,6,7,8-tetrahydrofolate + L-glutamate ⇌ a tetrahydrofolate-glutamate + ADP + phosphate in the intracellular. Tetrahydrofolate:L-glutamate gamma-ligase (ADP-forming) (EC 6.3.2.17), encoded by ECO26_3303.
- H2O + GTP ⇌ diphosphate(3-) + cyclic pyranopterin monophosphate hydrate in the intracellular. GTP 8,9-lyase (cyclic pyranopterin monophosphate-forming) (EC 4.1.99.18), encoded by ECO26_0907 or ECO26_0909.
- cyclic pyranopterin monophosphate hydrate + 2 a sulfur acceptor ⇌ Molybdopterin in the intracellular. R09395, encoded by ECO26_0910 or ECO26_0911.
- H2O + 7,8-dihydroneopterin 3'-triphosphate(4-) ⇌ H(+) + diphosphate(3-) + 7,8-dihydroneopterin 3'-phosphate(2-) in the intracellular. R04638 (EC 3.6.1.-, 3.6.1.n4), encoded by MetaCyc_GCY7_2788_MONOMER.
- phosphate + 7,8-dihydroneopterin ⇌ 7,8-dihydroneopterin 3'-phosphate(2-) + H2O in the intracellular. R04621 (EC 3.6.1.-), no gene assigned.
- 2 H(+) + 2 NADPH + folate ⇌ 2 NADP(+) + (6S)-5,6,7,8-tetrahydrofolate in the intracellular. 5,6,7,8-tetrahydrofolate:NADP+ oxidoreductase (EC 1.5.1.3), encoded by ECO26_0049.
- 3 H(+) + 7-cyano-7-deazaguanine + 2 NADPH ⇌ 7-ammoniomethyl-7-deazaguanine + 2 NADP(+) in the intracellular. 7-aminomethyl-7-carbaguanine:NADP+ oxidoreductase (EC 1.7.1.13), encoded by ECO26_3864 or MetaCyc_GCY7_3981_MONOMER.
- H(+) + H2O + GTP ⇌ Formamidopyrimidine nucleoside triphosphate in the intracellular. GTP 8,9-hydrolase (EC 3.5.4.16), encoded by ECO26_3065.
- H2O + Formamidopyrimidine nucleoside triphosphate ⇌ 2 H(+) + formate + triaminopyrimidine triphosphate in the intracellular. formamidopyrimidine nucleoside triphosphate amidohydrolase (EC 3.5.4.16), encoded by ECO26_3065.
- H(+) + triaminopyrimidine triphosphate ⇌ 2,5-Diamino-6-(5'-triphosphoryl-3',4'-trihydroxy-2'-oxopentyl)- amino-4-oxopyrimidine in the intracellular. 2,5-Diaminopyrimidine nucleoside triphosphate mutase (EC 3.5.4.16), encoded by ECO26_3065.
- H(+) + H2O + 7,8-dihydroneopterin 3'-triphosphate(4-) ⇌ 2,5-Diamino-6-(5'-triphosphoryl-3',4'-trihydroxy-2'-oxopentyl)- amino-4-oxopyrimidine in the intracellular. 2-Amino-4-hydroxy-6-(erythro-1,2,3-trihydroxypropyl) dihydropteridine triphosphate hydrolase (EC 3.5.4.16), encoded by ECO26_3065.
- H(+) + H2O + 7-cyano-7-deazaguanine + ADP + phosphate ⇌ NH4(+) + ATP + 7-carboxy-7-deazaguanine in the intracellular. 7-carboxy-7-carbaguanine:ammonia ligase (ADP-forming) (EC 6.3.4.20), encoded by ECO26_0479.
- H(+) + 6-carboxy-5,6,7,8-tetrahydropterin ⇌ NH4(+) + 7-carboxy-7-deazaguanine in the intracellular. 6-carboxy-5,6,7,8-tetrahydropterin ammonia-lyase (EC 4.3.99.3), encoded by ECO26_3847.
- 3 H2O + 7,8-dihydroneopterin 3'-triphosphate(4-) ⇌ 2 H(+) + 3 phosphate + 7,8-dihydroneopterin in the intracellular. 2-Amino-4-hydroxy-6-(erythro-1,2,3-trihydroxypropyl) dihydropteridine triphosphate phosphohydrolase (alkaline optimum) (EC 3.1.3.1), encoded by ECO26_0416.
- H(+) + triphosphate(4-) + 6-pyruvoyl-5,6,7,8-tetrahydropterin ⇌ H(+) + 7,8-dihydroneopterin 3'-triphosphate(4-) in the intracellular. 2-amino-4-hydroxy-6-(erythro-1,2,3-trihydroxypropyl) dihydropteridine triphosphate lyase (EC 4.2.3.12), encoded by ECO26_3836 or MetaCyc_GCY7_3952_MONOMER.
- H(+) + H2O + 7,8-dihydroneopterin 3'-triphosphate(4-) ⇌ 2 H(+) + 6-carboxy-5,6,7,8-tetrahydropterin + triphosphate(4-) + acetaldehyde in the intracellular. 7,8-dihydroneopterin 3'-triphosphate acetaldehyde-lyase (6-carboxy-5,6,7,8-tetrahydropterin and triphosphate-forming) (EC 4.1.2.50), encoded by ECO26_3836.

Genes: ECO26_0049, ECO26_2334, MetaCyc_GCY7_49_MONOMER, ECO26_2581, ECO26_4449, MetaCyc_GCY7_1881_MONOMER, MetaCyc_GCY7_2649_MONOMER, MetaCyc_GCY7_4596_MONOMER, ECO26_1429, MetaCyc_GCY7_1471_MONOMER, ECO26_3303, MetaCyc_GCY7_3392_MONOMER, ECO26_4281, MetaCyc_GCY7_4419_MONOMER, ECO26_0145, MetaCyc_GCY7_146_MONOMER, ECO26_4160, MetaCyc_GCY7_4292_MONOMER, ECO26_3065, ECO26_0416, ECO26_3836, MetaCyc_GCY7_3952_MONOMER, ECO26_0907, ECO26_0909, ECO26_0910, ECO26_0911, ECO26_3847, ECO26_0479, ECO26_3864, MetaCyc_GCY7_3981_MONOMER, MetaCyc_GCY7_2788_MONOMER

Subsystem: Folate biosynthesis